One subsystem of KB1 (AGStecher/OMM12-Resource), a genome-scale metabolic model of Enterococcus faecalis: 33 reactions and 1 gene.

- ATP + CoA + Butyrate -> PPi + H+ + AMP + Butyryl-CoA in the cytosol. Butanoate:CoA ligase (AMP-forming) (EC 6.2.1.2, 6.2.1.3), encoded by QQR13478_1. KEGG R01176; MetaNetX MNXR106852.
- ATP + CoA + Palmitate -> PPi + H+ + AMP + Palmitoyl-CoA in the cytosol. Palmitate:CoA ligase (AMP-forming) (EC 6.2.1.2, 6.2.1.3), encoded by QQR13478_1. KEGG R01280; MetaNetX MNXR99153.
- ATP + CoA + fa1 -> PPi + AMP + fa1coa in the cytosol. FACOAL140(ISO) (EC 6.2.1.2, 6.2.1.3), encoded by QQR13478_1.
- ATP + CoA + fa4 -> PPi + AMP + fa4coa in the cytosol. FACOAL150(anteiso) (EC 6.2.1.2, 6.2.1.3), encoded by QQR13478_1.
- ATP + CoA + fa3 -> PPi + AMP + fa3coa in the cytosol. FACOAL150(ISO) (EC 6.2.1.2, 6.2.1.3), encoded by QQR13478_1.
- ATP + CoA + fa6 -> PPi + AMP + fa6coa in the cytosol. FACOAL160(ISO) (EC 6.2.1.2, 6.2.1.3), encoded by QQR13478_1.
- ATP + CoA + fa12 -> PPi + AMP + fa12coa in the cytosol. FACOAL170(anteiso) (EC 6.2.1.2, 6.2.1.3), encoded by QQR13478_1.
- ATP + CoA + fa11 -> PPi + AMP + fa11coa in the cytosol. FACOAL170(ISO) (EC 6.2.1.2, 6.2.1.3), encoded by QQR13478_1.
- ATP + CoA + Myristic acid -> PPi + H+ + AMP + Myristoyl-CoA in the cytosol. acyl-coenzyme A ligase (EC 6.2.1.2, 6.2.1.3), encoded by QQR13478_1.
- ATP [cytosol] + CoA [cytosol] + H+ [extracellular space] + Decanoate [extracellular space] -> PPi [cytosol] + 2 H+ [cytosol] + AMP [cytosol] + Decanoyl-CoA [cytosol]. fatty-acid-CoA ligase (decanoate transport via vectoral Co-A coupling) (EC 6.2.1.2, 6.2.1.3), encoded by QQR13478_1.
- ATP [cytosol] + CoA [cytosol] + H+ [extracellular space] + ddca [extracellular space] -> PPi [cytosol] + 2 H+ [cytosol] + AMP [cytosol] + Lauroyl-CoA [cytosol]. fatty-acid-CoA ligase (dodecanoate transport via vectoral Co-A coupling) (EC 6.2.1.2, 6.2.1.3), encoded by QQR13478_1.
- ATP [cytosol] + CoA [cytosol] + H+ [extracellular space] + Myristic acid [extracellular space] -> PPi [cytosol] + 2 H+ [cytosol] + AMP [cytosol] + Myristoyl-CoA [cytosol]. fatty-acid-CoA ligase (tetradecanoate transport via vectoral Co-A coupling) (EC 6.2.1.2, 6.2.1.3), encoded by QQR13478_1.
- ATP [cytosol] + CoA [cytosol] + H+ [extracellular space] + tetradecenoate [extracellular space] -> PPi [cytosol] + H+ [cytosol] + AMP [cytosol] + Tetradecenoyl-CoA [cytosol]. fatty-acid-CoA ligase (tetradecenoate transport via vectoral Co-A coupling) (EC 6.2.1.2, 6.2.1.3), encoded by QQR13478_1.
- ATP [cytosol] + CoA [cytosol] + H+ [extracellular space] + Palmitate [extracellular space] -> PPi [cytosol] + 2 H+ [cytosol] + AMP [cytosol] + Palmitoyl-CoA [cytosol]. fatty-acid-CoA ligase (hexadecanoate transport via vectoral Co-A coupling) (EC 6.2.1.2, 6.2.1.3), encoded by QQR13478_1.
- ATP [cytosol] + CoA [cytosol] + H+ [extracellular space] + hexadecenoate [extracellular space] -> PPi [cytosol] + H+ [cytosol] + AMP [cytosol] + Hexadecenoyl-CoA [cytosol]. fatty-acid-CoA ligase (hexadecenoate transport via vectoral Co-A coupling) (EC 6.2.1.2, 6.2.1.3), encoded by QQR13478_1.
- ATP [cytosol] + CoA [cytosol] + H+ [extracellular space] + ocdca [extracellular space] -> PPi [cytosol] + 2 H+ [cytosol] + AMP [cytosol] + strcoa [cytosol]. fatty-acid-CoA ligase (octadecanoate transport via vectoral Co-A coupling) (EC 6.2.1.2, 6.2.1.3), encoded by QQR13478_1.
- ATP [cytosol] + CoA [cytosol] + H+ [extracellular space] + octadecenoate [extracellular space] -> PPi [cytosol] + H+ [cytosol] + AMP [cytosol] + Octadecenoyl-CoA [cytosol]. fatty-acid-CoA ligase (octadecenoate transport via vectoral Co-A coupling) (EC 6.2.1.2, 6.2.1.3), encoded by QQR13478_1.
- ATP [cytosol] + CoA [cytosol] + H+ [extracellular space] + Hexanoate [extracellular space] -> PPi [cytosol] + 2 H+ [cytosol] + AMP [cytosol] + Hexanoyl-CoA [cytosol]. fatty-acid-CoA ligase (hexanoate transport via vectoral Co-A coupling) (EC 6.2.1.2, 6.2.1.3), encoded by QQR13478_1.
- ATP [cytosol] + CoA [cytosol] + H+ [extracellular space] + octanoate [extracellular space] -> PPi [cytosol] + 2 H+ [cytosol] + AMP [cytosol] + Octanoyl-CoA [cytosol]. fatty-acid-CoA ligase (octanoate transport via vectoral Co-A coupling) (EC 6.2.1.2, 6.2.1.3), encoded by QQR13478_1.
- ATP + CoA + octanoate -> PPi + H+ + AMP + Octanoyl-CoA in the cytosol. octanoyl-CoA ligase (EC 6.2.1.2, 6.2.1.3), encoded by QQR13478_1. MetaNetX MNXR99205.
- ATP + CoA + octadecynoate -> PPi + AMP + Octadecynoyl-CoA in the cytosol. fatty-acid--CoA ligase (octadecynoate) (EC 6.2.1.2, 6.2.1.3), encoded by QQR13478_1.
- ATP + CoA + ocdca -> PPi + H+ + AMP + strcoa in the cytosol. acyl-coenzyme A ligase (EC 6.2.1.2, 6.2.1.3), encoded by QQR13478_1. MetaNetX MNXR99164.
- ATP + CoA + ddca -> PPi + H+ + AMP + Lauroyl-CoA in the cytosol. acyl-coenzyme A ligase (EC 6.2.1.2, 6.2.1.3), encoded by QQR13478_1. MetaNetX MNXR120051.
- ATP + CoA + Decanoate -> PPi + H+ + AMP + Decanoyl-CoA in the cytosol. fatty-acid--CoA ligase (decanoate), peroxisomal (EC 6.2.1.2, 6.2.1.3), encoded by QQR13478_1. MetaNetX MNXR118203.
- ATP + CoA + Fatty acid (Iso-C16:1) <-> PPi + H+ + AMP + Iso-C16:1 CoA in the cytosol. fatty-acid--CoA ligase (Iso-C16:1) (EC 6.2.1.2, 6.2.1.3), encoded by QQR13478_1.
- ATP + CoA + Fatty acid (Anteiso-C17:1) <-> PPi + H+ + AMP + Anteiso-C17:1 CoA in the cytosol. fatty-acid--CoA ligase (anteiso-C17:1) (EC 6.2.1.2, 6.2.1.3), encoded by QQR13478_1.
- ATP + CoA + Fatty acid (Iso-C17:1) <-> PPi + H+ + AMP + Iso-C17:1 CoA in the cytosol. fatty-acid--CoA ligase (Iso-C17:1) (EC 6.2.1.2, 6.2.1.3), encoded by QQR13478_1.
- ATP + CoA + fa1 -> PPi + AMP + Iso-C14:0 CoA in the cytosol. fatty-acid--CoA ligase (Iso-C14:0) (EC 6.2.1.2, 6.2.1.3), encoded by QQR13478_1.
- ATP + CoA + fa4 -> PPi + AMP + Anteiso-C15:0 CoA in the cytosol. fatty-acid--CoA ligase (anteiso-C15:0) (EC 6.2.1.2, 6.2.1.3), encoded by QQR13478_1.
- ATP + CoA + fa3 -> PPi + AMP + Iso-C15:0 CoA in the cytosol. fatty-acid--CoA ligase (Iso-C15:0) (EC 6.2.1.2, 6.2.1.3), encoded by QQR13478_1.
- ATP + CoA + fa6 -> PPi + AMP + Iso-C16:0 CoA in the cytosol. fatty-acid--CoA ligase (Iso-C16:0) (EC 6.2.1.2, 6.2.1.3), encoded by QQR13478_1.
- ATP + CoA + fa11 -> PPi + AMP + Iso-C17:0 CoA in the cytosol. fatty-acid--CoA ligase (Iso-C17:0) (EC 6.2.1.2, 6.2.1.3), encoded by QQR13478_1.
- ATP + CoA + Oleate -> PPi + H+ + AMP + cis-octadec-9-enoyl-coa in the cytosol. acyl coa transferase (c18:1(c9)) (EC 6.2.1.2, 6.2.1.3), encoded by QQR13478_1. MetaNetX MNXR122919.

Subsystem: linoleate biosynthesis II (animals)